Cardiolipin Biosynthesis CL(22:5(4Z,7Z,10Z,13Z,16Z)/22:5(4Z,7Z,10Z,13Z,16Z)/20:3(11Z,14Z,17Z)/18:1(9Z)) (SMP0254187)

Organism: Homo sapiens
Category: Metabolite Pathway / Metabolic

Reactions among these elements:
1. Dihydroxyacetone phosphate + NADH => Glycerol 3-phosphate + NAD; catalyst: Glycerol-3-phosphate dehydrogenase [NAD(+)], cytoplasmic (GPD1)
2. Osbondoyl-CoA + Glycerol 3-phosphate => Coenzyme A + LysoPA(22:5(4Z,7Z,10Z,13Z,16Z)/0:0); catalyst: Glycerol-3-phosphate acyltransferase (GPAM)
3. LysoPA(22:5(4Z,7Z,10Z,13Z,16Z)/0:0) + Osbondoyl-CoA => PA(22:5(4Z,7Z,10Z,13Z,16Z)/22:5(4Z,7Z,10Z,13Z,16Z)) + Coenzyme A; catalyst: 1-Acyl-sn-glycerol-3-phosphate acyltransferase epsilon (AGPAT5)
4. Cytidine triphosphate + PA(22:5(4Z,7Z,10Z,13Z,16Z)/22:5(4Z,7Z,10Z,13Z,16Z)) => Pyrophosphate + CDP-DG(22:5(4Z,7Z,10Z,13Z,16Z)/22:5(4Z,7Z,10Z,13Z,16Z)); catalyst: Phosphatidate cytidylyltransferase 2 (CDS2)
5. CDP-DG(22:5(4Z,7Z,10Z,13Z,16Z)/22:5(4Z,7Z,10Z,13Z,16Z)) + Glycerol 3-phosphate => PGP(22:5(4Z,7Z,10Z,13Z,16Z)/22:5(4Z,7Z,10Z,13Z,16Z)) + Cytidine monophosphate; catalyst: CDP-diacylglycerol--glycerol-3-phosphate 3-phosphatidyltransferase, mitochondrial (PGS1)

Proteins:
Glycerol-3-phosphate dehydrogenase [NAD(+)], cytoplasmic (GPD1, P21695); 1-Acyl-sn-glycerol-3-phosphate acyltransferase epsilon (AGPAT5, Q9NUQ2); Phosphatidate cytidylyltransferase 2 (CDS2, O95674); CDP-diacylglycerol--glycerol-3-phosphate 3-phosphatidyltransferase, mitochondrial (PGS1, Q32NB8); Phosphatidylglycerophosphatase and protein-tyrosine phosphatase 1 (PTPMT1, Q8WUK0); Cardiolipin synthase (CRLS1, Q9UJA2); Glycerol-3-phosphate acyltransferase

Genes in the diagram:
GPAM

Metabolites:
CDP-DG(22:5(4Z,7Z,10Z,13Z,16Z)/22:5(4Z,7Z,10Z,13Z,16Z)); Coenzyme A; Cytidine monophosphate; Cytidine triphosphate; Dihydroxyacetone phosphate; Glycerol 3-phosphate; Hydrogen Ion; LysoPA(22:5(4Z,7Z,10Z,13Z,16Z)/0:0); NAD; NADH; Osbondoyl-CoA; PA(22:5(4Z,7Z,10Z,13Z,16Z)/22:5(4Z,7Z,10Z,13Z,16Z)); PG(16:0/16:0); PGP(22:5(4Z,7Z,10Z,13Z,16Z)/22:5(4Z,7Z,10Z,13Z,16Z)); Phosphate; Pyrophosphate; Water

Description:
Cardiolipin (CL) is an important component of the inner mitochondrial membrane where it constitutes about 20% of the total lipid composition. It is essential for the optimal function of numerous enzymes that are involved in mitochondrial energy metabolism (Wikipedia). Cardiolipin biosynthesis occurs mainly in the mitochondria, but there also exists an alternative synthesis route for CDP-diacylglycerol that takes place in the endoplasmic reticulum. This second route may supplement this pathway. All membrane-localized enzymes are coloured dark green in the image. First, dihydroxyacetone phosphate (or glycerone phosphate) from glycolysis is used by the cytosolic enzyme glycerol-3-phosphate dehydrogenase [NAD(+)] to synthesize sn-glycerol 3-phosphate. Second, the mitochondrial outer membrane enzyme glycerol-3-phosphate acyltransferase esterifies an acyl-group to the sn-1 position of sn-glycerol 3-phosphate to form 1-acyl-sn-glycerol 3-phosphate (lysophosphatidic acid or LPA). Third, the enzyme 1-acyl-sn-glycerol-3-phosphate acyltransferase converts LPA into phosphatidic acid (PA or 1,2-diacyl-sn-glycerol 3-phosphate) by esterifying an acyl-group to the sn-2 position of the glycerol backbone. PA is then transferred to the inner mitochondrial membrane to continue cardiolipin synthesis. Fourth, magnesium-dependent phosphatidate cytidylyltransferase catalyzes the conversion of PA into CDP-diacylglycerol. Fifth, CDP-diacylglycerol--glycerol-3-phosphate 3-phosphatidyltransferase synthesizes phosphatidylglycerophosphate (PGP). Sixth, phosphatidylglycerophosphatase and protein-tyrosine phosphatase dephosphorylates PGP to form phosphatidylglycerol (PG). Last, cardiolipin synthase catalyzes the synthesis of cardiolipin by transferring a phosphatidyl group from a second CDP-diacylglycerol to PG. It requires a divalent metal cation cofactor.

References:
PMID 16678169, PMID 21173190, PMID 22409430, PMID 16460752, PMID 24549054, PMID 7772607, PMID 14702039, PMID 17974005